One subsystem of AGORA2 Escherichia coli KTE31, a genome-scale metabolic model of Escherichia coli KTE31, version 2.01: 8 reactions and 10 genes.

reaction | equation | compartment | EC | gene rule | PMID
Adenosine phosphosulfate reductase (Menaquinol) | Menaquinol 8 + Phosphoadenosine phosphosulfate → 2 H+ + Menaquinone 8 + adenosine 3,5-bismonophosphate(4-) + Sulfite | cytosol | 1.8.4.8 | 1169349.3.3258_12.peg | -
sulfite reductase (NADPH2) | 5 H+ + 3 NADPH + Sulfite → 3 H2O + Hydrogen sulfide + 3 NADP+ | cytosol | 1.8.1.2 | 1169349.3.3259_14.peg or 1169349.3.3260_15.peg | -
Thiosulfate Sulfurtransferase | hydrogen cyanide + thiosulfate(2-) ⇌ H+ + Sulfite + thiocyanate | cytosol | 2.8.1.1 | WES_RS19295 | -
Sulfate adenyltransferase | ATP + GTP + H2O + sulfate → 5-adenylyl sulfate(2-) + GDP + phosphate + Diphosphate | cytosol | 2.7.7.4 | WES_RS04940 and WES_RS04945 | -
Taurine dioxygenase | 2-Oxoglutarate + O2 + Taurine → Aminoacetaldehyde + CO2 + H+ + Sulfite + Succinate | cytosol | 1.14.11.17 | WES_RS15925 | -
FMN-dependent monooxygenase taurine | Reduced FMN + O2 + Taurine → Aminoacetaldehyde + FMN + H2O + H+ + Sulfite | cytosol | - | WES_RS13145 | -
AMP,sulfite:thioredoxin-disulfide oxidoreductase(adenosine-5-phosphosulfate-forming) | H2O + Phosphoadenosine phosphosulfate + Reduced thioredoxin → AMP + 2 H+ + phosphate + Sulfite + Oxidized thioredoxin | cytosol | 1.8.4.10 | unknown gene and WES_RS04925 | -
Thioredoxin reductase (EC 1.8.1.9) | H+ + NADPH + Oxidized thioredoxin ⇌ NADP+ + Reduced thioredoxin | cytosol | 1.8.1.9 | WES_RS13525 | -

Genes: 1169349.3.3258_12.peg, WES_RS04925, WES_RS04940, WES_RS04945, 1169349.3.3259_14.peg, 1169349.3.3260_15.peg, WES_RS15925, WES_RS13145, WES_RS19295, WES_RS13525

Subsystem: Sulfur metabolism